Peptide metabolism in Salmonella enterica subsp enterica serovar Enteritidis str CVM 69 4941
Subsystem of AGORA2 Salmonella enterica subsp enterica serovar Enteritidis str CVM 69 4941, a genome-scale metabolic model of Salmonella enterica subsp enterica serovar Enteritidis str CVM 69 4941, version 2.01. It holds 18 reactions and 7 genes.

reaction | equation | compartment | EC | gene rule | PMID
ALAASP1c: Hydrolysis of L-alanyl-L-aspartate | L-alanyl-L-aspartate + Water <=> L-alanine + L-aspartate | cytosol | 3.4.11.23 | SEEE4941_RS29775 or SEEE4941_RS37435 or SEEE4941_RS39185 or SEEE4941_RS30860 or SEEE4941_RS43440 or SEEE4941_RS25225 or (SEEE4941_RS43440 or SEEE4941_RS26720) | -
ALAGLN1c: Hydrolysis of L-alanyl-L-glutamine | L-alanyl-L-glutamine + Water <=> L-alanine + L-glutamine | cytosol | 3.4.11.23 | SEEE4941_RS29775 or SEEE4941_RS37435 or SEEE4941_RS39185 or SEEE4941_RS30860 or SEEE4941_RS43440 or SEEE4941_RS25225 or (SEEE4941_RS43440 or SEEE4941_RS26720) | -
ALAGLU1c: Hydrolysis of L-alanyl-L-glutamate | L-alanyl-L-glutamate + Water <=> L-alanine + L-glutamate | cytosol | 3.4.11.23 | SEEE4941_RS29775 or SEEE4941_RS37435 or SEEE4941_RS39185 or SEEE4941_RS30860 or SEEE4941_RS43440 or SEEE4941_RS25225 or (SEEE4941_RS43440 or SEEE4941_RS26720) | -
ALAGLY1c: Hydrolysis of L-alanylglycine | L-alanylglycine + Water <=> L-alanine + Glycine | cytosol | 3.4.11.23 | SEEE4941_RS29775 or SEEE4941_RS37435 or SEEE4941_RS39185 or SEEE4941_RS30860 or SEEE4941_RS43440 or SEEE4941_RS25225 or (SEEE4941_RS43440 or SEEE4941_RS26720) | -
ALAHIS1c: Hydrolysis of L-alanyl-L-histidine | L-alanyl-L-histidine + Water <=> L-alanine + L-histidine | cytosol | 3.4.11.23 | SEEE4941_RS29775 or SEEE4941_RS37435 or SEEE4941_RS39185 or SEEE4941_RS30860 or SEEE4941_RS43440 or SEEE4941_RS25225 or (SEEE4941_RS26720 or SEEE4941_RS43440) | -
ALALEU1c: Hydrolysis of L-alanyl-L-leucine | L-alanyl-L-leucine + Water <=> L-alanine + L-leucine | cytosol | 3.4.11.23 | SEEE4941_RS29775 or SEEE4941_RS37435 or SEEE4941_RS39185 or SEEE4941_RS30860 or SEEE4941_RS43440 or SEEE4941_RS25225 or (SEEE4941_RS26720 or SEEE4941_RS43440) | -
ALATHR1c: Hydrolysis of L-alanyl-L-threonine | L-alanyl-L-threonine + Water <=> L-alanine + L-threonine | cytosol | 3.4.11.23 | SEEE4941_RS29775 or SEEE4941_RS37435 or SEEE4941_RS39185 or SEEE4941_RS30860 or SEEE4941_RS43440 or SEEE4941_RS25225 or (SEEE4941_RS43440 or SEEE4941_RS26720) | -
METALA1c: Hydrolysis of L-methionyl-L-alanine | Water + L-methionyl-L-alanine <=> L-alanine + L-methionine | cytosol | 3.4.11.23 | SEEE4941_RS29775 or SEEE4941_RS37435 or SEEE4941_RS39185 or SEEE4941_RS30860 or SEEE4941_RS43440 or SEEE4941_RS25225 or (SEEE4941_RS43440 or SEEE4941_RS26720) | -
GLYMET1c: Hydrolysis of Glycyl-L-methionine | Glycyl-L-methionine + Water <=> Glycine + L-methionine | cytosol | 3.4.11.23 | SEEE4941_RS29775 or SEEE4941_RS37435 or SEEE4941_RS39185 or SEEE4941_RS30860 or SEEE4941_RS43440 or SEEE4941_RS25225 or (SEEE4941_RS43440 or SEEE4941_RS26720) | -
GLYASN1c: Hydrolysis of Glycyl-L-asparagine | Glycyl-L-asparagine + Water <=> L-asparagine + Glycine | cytosol | 3.4.11.23 | SEEE4941_RS29775 or SEEE4941_RS37435 or SEEE4941_RS39185 or SEEE4941_RS30860 or SEEE4941_RS43440 or SEEE4941_RS25225 or (SEEE4941_RS43440 or SEEE4941_RS26720) | -
GLYASP1c: Hydrolysis of Glycyl-L-aspartate | Glycyl-L-aspartate + Water <=> L-aspartate + Glycine | cytosol | 3.4.11.23 | SEEE4941_RS29775 or SEEE4941_RS37435 or SEEE4941_RS39185 or SEEE4941_RS30860 or SEEE4941_RS43440 or SEEE4941_RS25225 or (SEEE4941_RS26720 or SEEE4941_RS43440) | -
GLYGLN1c: Hydrolysis of Glycyl-L-glutamine | Glycyl-L-glutamine + Water <=> L-glutamine + Glycine | cytosol | 3.4.11.23 | SEEE4941_RS29775 or SEEE4941_RS37435 or SEEE4941_RS39185 or SEEE4941_RS30860 or SEEE4941_RS43440 or SEEE4941_RS25225 or (SEEE4941_RS43440 or SEEE4941_RS26720) | -
GLYGLU1c: Hydrolysis of Glycyl-L-glutamate | Glycyl-L-glutamate + Water <=> L-glutamate + Glycine | cytosol | 3.4.11.23 | SEEE4941_RS29775 or SEEE4941_RS37435 or SEEE4941_RS39185 or SEEE4941_RS30860 or SEEE4941_RS43440 or SEEE4941_RS25225 or (SEEE4941_RS26720 or SEEE4941_RS43440) | -
GLYLEUHYDROc: Hydrolysis of Glycylleucine | Glycylleucine + Water <=> Glycine + L-leucine | cytosol | 3.4.11.2 | SEEE4941_RS29775 or SEEE4941_RS37435 or SEEE4941_RS39185 or SEEE4941_RS30860 or SEEE4941_RS43440 or SEEE4941_RS25225 or (SEEE4941_RS43440 or SEEE4941_RS26720) | -
GLYPHEHYc: Hydrolysis of Glycylphenylalanine | Glycylphenylalanine + Water <=> Glycine + L-phenylalanine | cytosol | 3.4.11.2 | SEEE4941_RS29775 or SEEE4941_RS37435 or SEEE4941_RS39185 or SEEE4941_RS30860 or SEEE4941_RS43440 or SEEE4941_RS25225 or (SEEE4941_RS43440 or SEEE4941_RS26720) | -
GLYPROPRO1c: Hydrolysis of Prolylglycine | Glycylproline + Water <=> Glycine + L-proline | cytosol | 3.4.13.18 | SEEE4941_RS29775 or SEEE4941_RS37435 or SEEE4941_RS39185 or SEEE4941_RS30860 or SEEE4941_RS43440 or SEEE4941_RS25225 or (SEEE4941_RS43440 or SEEE4941_RS26720) | -
GLYTYR1c: Hydrolysis of Glycyl-L-tyrosine | Glycyl-L-tyrosine + Water <=> Glycine + L-tyrosine | cytosol | 3.4.11.23 | SEEE4941_RS29775 or SEEE4941_RS37435 or SEEE4941_RS39185 or SEEE4941_RS30860 or SEEE4941_RS43440 or SEEE4941_RS25225 or (SEEE4941_RS26720 or SEEE4941_RS43440) | -
AMPTASEGC: Gly-Cys aminopeptidase | Gly-Cys + Water => L-cysteine + Glycine | cytosol | - | SEEE4941_RS29775 or SEEE4941_RS37435 or SEEE4941_RS39185 or SEEE4941_RS30860 or SEEE4941_RS43440 or SEEE4941_RS25225 or (SEEE4941_RS43440 or SEEE4941_RS26720) | -

Genes: SEEE4941_RS29775, SEEE4941_RS37435, SEEE4941_RS39185, SEEE4941_RS30860, SEEE4941_RS43440, SEEE4941_RS25225, SEEE4941_RS26720